One subsystem of M_xanthus_model_V3 (BondonMickael/M_xanthus-E_coli-Predation), a genome-scale metabolic model of an organism or community that the file does not name: 3 reactions and 3 genes.
The model file names no subsystems; reactions are grouped by the subsystem or pathway that their identifiers have in BiGG, VMH, KEGG or MetaCyc, so a group may be only a fragment of its pathway.

1. nitrous-oxide:NAD+ oxidoreductase [c], EC 1.7.1.14
   H+ [cytosol] + NADH [cytosol] + 2 NO [extracellular space] => H2O [cytosol] + Nitrous oxide [extracellular space] + NAD [cytosol]
   Genes: MXAN_1784

2. carbonate hydro-lyase (carbon-dioxide-forming) [c], EC 4.2.1.1
   H+ + H2CO3 <=> CO2 + H2O  (cytosol)
   Genes: MXAN_4783 or (MXAN_0617 and MXAN_4783)

3. carbamate hydro-lyase, EC 4.2.1.104, 3.5.1.110
   Carbamate + 2 H+ <=> CO2 + NH3  (cytosol)

Genes: MXAN_1784, MXAN_4783, MXAN_0617

Subsystem: Nitrogen metabolism